Fatty Acid Metabolism in Wolbachia endosymbiont of Cimex lectularius wCle
Subsystem of EMBL GEMs Wolbachia endosymbiont of Cimex lectularius wCle, a genome-scale metabolic model of Wolbachia endosymbiont of Cimex lectularius wCle. It holds 3 reactions.
The model file names no subsystems; reactions are grouped by the subsystem or pathway that their identifiers have in BiGG, VMH, KEGG or MetaCyc, so a group may be only a fragment of its pathway.

- H+ + NADPH + O2 + Palmitoyl-CoA (n-C16:0CoA) => 2 H2O + Hexadecenoyl-CoA (n-C16:1CoA) + NADP+ in the cytosol. Palmitoyl CoA desaturase  n C160CoA   n C161CoA (EC 1.14.19.1), no gene assigned.
- ATP + 9 CoA + 7 FAD + 8 H2O + 8 NAD+ + Octadecenoate (n-C18:1) => 9 Acetyl-CoA + AMP + 7 FADH2 + 8 H+ + 8 NADH + Diphosphate in the cytosol. FAO10, no gene assigned.
- 3 H+ + Malonyl-CoA + 2 NADPH + Octadecanoate (n-C18:0) => CO2 + CoA + H2O + 2 NADP+ + Arachidic acid in the cytosol. FAS200, no gene assigned.